One subsystem of SRR9275557.asm1 (Gibbons-Lab/2021_microbiome_course_data), a genome-scale metabolic model of an organism or community that the file does not name: 14 reactions and 12 genes.
The model file names no subsystems; reactions are grouped by the subsystem or pathway that their identifiers have in BiGG, VMH, KEGG or MetaCyc, so a group may be only a fragment of its pathway.

1. Sedoheptulose 1,7-bisphosphate D-glyceraldehyde-3-phosphate-lyase, EC 4.1.2.13
   Sedoheptulose 1,7-bisphosphate ⇌ Dihydroxyacetone phosphate + D-Erythrose 4-phosphate  (cytosol)
   Genes: k141_65_73
   Rhea 30167, 30168; KEGG R01829; MetaNetX MNXR99461

2. Transaldolase, EC 2.2.1.2
   Glyceraldehyde 3-phosphate + Sedoheptulose 7-phosphate ⇌ D-Erythrose 4-phosphate + D-Fructose 6-phosphate  (cytosol)
   Genes: k141_43_7
   Rhea 17053, 17054; KEGG R01827; MetaNetX MNXR104715

3. Transketolase, EC 2.2.1.1
   D-Erythrose 4-phosphate + D-Xylulose 5-phosphate ⇌ D-Fructose 6-phosphate + Glyceraldehyde 3-phosphate  (cytosol)
   Genes: k141_43_6
   Rhea 27626, 27627; KEGG R01830; MetaNetX MNXR104869

4. Transketolase, EC 2.2.1.1
   Alpha-D-Ribose 5-phosphate + D-Xylulose 5-phosphate ⇌ Glyceraldehyde 3-phosphate + Sedoheptulose 7-phosphate  (cytosol)
   Genes: k141_43_6
   MetaNetX MNXR104868

5. Glucose 6-phosphate dehydrogenase, EC 1.1.1.363, 1.1.1.49
   D-Glucose 6-phosphate + NADP+ ⇌ 6-phospho-D-glucono-1,5-lactone + H+ + NADPH  (cytosol)
   Genes: k141_36_20
   Rhea 15841, 15842; KEGG R00835; MetaNetX MNXR99907

6. 6-phosphogluconolactonase, EC 3.1.1.31
   6-phospho-D-glucono-1,5-lactone + H2O → 6-Phospho-D-gluconate + H+  (cytosol)
   Genes: k141_25_105 or k141_36_18 or k141_36_20
   Rhea 12556, 12557; KEGG R02035; MetaNetX MNXR102539

7. 6-phosphogluconate dehydratase, EC 4.2.1.12
   6-Phospho-D-gluconate → 2-Dehydro-3-deoxy-D-gluconate 6-phosphate + H2O  (cytosol)
   Genes: k141_42_37
   Rhea 17277, 17278; KEGG R02036; MetaNetX MNXR97898

8. 2-dehydro-3-deoxy-phosphogluconate aldolase, EC 4.1.2.14, 4.1.2.55
   2-Dehydro-3-deoxy-D-gluconate 6-phosphate → Glyceraldehyde 3-phosphate + Pyruvate  (cytosol)
   Rhea 17089, 17090; KEGG R05605; MetaNetX MNXR97897

9. Phosphogluconate dehydrogenase, EC 1.1.1.351, 1.1.1.44
   6-Phospho-D-gluconate + NADP+ → CO2 + NADPH + D-Ribulose 5-phosphate  (cytosol)
   Genes: k141_36_17
   Rhea 10116, 10117; KEGG R01528; MetaNetX MNXR100389

10. Ribulose 5-phosphate 3-epimerase, EC 5.1.3.1
   D-Ribulose 5-phosphate ⇌ D-Xylulose 5-phosphate  (cytosol)
   Genes: k141_24_8
   Rhea 13677, 13678; KEGG R01529; MetaNetX MNXR104083

11. Phosphoketolase (xylulose-5-phosphate utilizing)
   Phosphate + D-Xylulose 5-phosphate → Acetyl phosphate + Glyceraldehyde 3-phosphate + H2O  (cytosol)
   Genes: k141_22_5

12. Ribose-5-phosphate isomerase, EC 5.3.1.6
   Alpha-D-Ribose 5-phosphate ⇌ D-Ribulose 5-phosphate  (cytosol)
   Genes: k141_32_54
   MetaNetX MNXR104084

13. Glucose 6 phosphate isomerase, EC 5.1.3.15, 5.3.1.9
   D-Glucose 6-phosphate ⇌ Beta D glucose 6 phosphate  (cytosol)
   Genes: k141_11_31
   MetaNetX MNXR99909

14. Beta-D-Glucose-6-phosphate NADP+ 1-oxoreductase, EC 1.1.1.363, 1.1.1.49
   Beta D glucose 6 phosphate + NADP+ → 6-phospho-D-glucono-1,5-lactone + H+ + NADPH  (cytosol)
   Genes: k141_36_20
   KEGG R02736; MetaNetX MNXR99903

Genes: k141_42_37, k141_65_73, k141_36_20, k141_11_31, k141_36_17, k141_25_105, k141_36_18, k141_22_5, k141_24_8, k141_32_54, k141_43_7, k141_43_6

Subsystem: Pentose phosphate pathway